One subsystem of L_lactis_NZ9000 (DriesClose/Validation-PaRMMoSaHN), a genome-scale metabolic model of an organism or community that the file does not name: 4 reactions and 3 genes.

- H2O + L-Methionine => NH3 + MTTL + 2-Oxobutyrate in the cytosol. L-methionine methanethiol-lyase (deaminating;2-oxobutanoate-forming) (EC 4.4.1.11), encoded by KDHFCO_00490 or KDHFCO_09215 or KDHFCO_11355. KEGG R00654; MetaNetX MNXR101474.
- H2O + Selenomethionine <=> NH3 + 2-Oxobutyrate + Methaneselenol in the cytosol. Selenomethionine methanethiol-lyase (deaminating) (EC 4.4.1.1, 4.2.1.15), encoded by KDHFCO_00490 or KDHFCO_09215 or KDHFCO_11355. KEGG R04770; MetaNetX MNXR109104.
- L-Methionine <=> MTTL + 2-Aminobut-2-enoate in the cytosol. L-methionine methanethiol-lyase (EC 4.4.1.11), encoded by KDHFCO_00490 or KDHFCO_09215 or KDHFCO_11355. KEGG R08635; MetaNetX MNXR112155.
- H2O + 2-Aminobut-2-enoate => NH3 + 2-Oxobutyrate in the cytosol. 2-Aminobut-2-enoate aminohydrolase (spontaneous) (EC 4.4.1.1, 4.2.1.15), encoded by KDHFCO_00490 or KDHFCO_09215 or KDHFCO_11355. KEGG R08637; MetaNetX MNXR112157.

Genes: KDHFCO_00490, KDHFCO_09215, KDHFCO_11355

Subsystem: seleno-amino acid detoxification and volatilization I